Reactions with no subsystem in Bacillus subtilis subsp. subtilis str. 168 (part 1 of 3)
Subsystem of ibsu1147_bigg (kagekageyamayama/B.subtillis-EPS-GEM), a genome-scale metabolic model of Bacillus subtilis subsp. subtilis str. 168. It holds 309 reactions and 190 genes.

reaction | equation | compartment | EC | gene rule | PMID
SPODMpp: Superoxide dismutase [Fe] (EC 1.15.1.1);Manganese superoxide dismutase (EC 1.15.1.1)(BSU25020);Superoxide dismutase [Cu-Zn] (EC 1.15.1.1)(BSU19400) | 2 O2.- => H2O2 + Oxygen | cytosol | 1.15.1.1 | sodF or sodC or sodA | -
RBKr: Ribokinase (EC 2.7.1.15) | ATP + D-Ribose => ADP + D-Ribose 5-phosphate | cytosol | 2.7.1.15 | rbsK | -
GLK1_3: Glucokinase (EC 2.7.1.2) | ATP + beta-D-Glucose => ADP + beta-D-Glucose 6-phosphate | cytosol | 2.7.1.2 | glcK | -
R01654: Dihydrofolate synthase (EC 6.3.2.12)|Folylpolyglutamate synthase (EC 6.3.2.17) | 10-Formyltetrahydrofolate + ATP + L-Glutamate => 10-Formyltetrahydrofolyl L-glutamate + ADP + H+ + Orthophosphate | cytosol | 6.3.2.12, 6.3.2.17 | folC | -
r0393: Aldehyde dehydrogenase (EC 1.2.1.3) | D-Glyceraldehyde + H2O + NAD+ <=> D-Glycerate + 2 H+ + NADH | cytosol | 1.2.1.3 | vdhT or ywdH or dhaS or aldY or aldX | -
HPDOAi: Dihydropteridine reductase (EC 1.5.1.34)|Oxygen-insensitive NAD(P)H nitroreductase (EC 1.-.-.-) | Dihydrobiopterin + H+ + NADPH <=> NADP+ + Tetrahydrobiopterin | cytosol | 1.5.1.34, 1.-.-.- | ydgI or hypO or ydfN or noxC | -
r0423: Isocitrate dehydrogenase [NADP] (EC 1.1.1.42) | Isocitrate + NADP+ <=> Oxalosuccinate + H+ + NADPH | cytosol | 1.1.1.42 | icd | -
r0082: Isocitrate dehydrogenase [NADP] (EC 1.1.1.42) | Oxalosuccinate + H+ => 2-Oxoglutarate + CO2 | cytosol | 1.1.1.42 | icd | -
r0163: 2-oxoglutarate dehydrogenase E1 component (EC 1.2.4.2) | 2-Oxoglutarate + H+ + Thiamin diphosphate => 3-Carboxy-1-hydroxypropyl-ThPP + CO2 | cytosol | 1.2.4.2 | odhA | -
ILEDH2: Leucine dehydrogenase (EC 1.4.1.9) | H2O + L-Isoleucine + NAD+ <=> (S)-3-Methyl-2-oxopentanoic acid + H+ + NADH + NH3 | cytosol | 1.4.1.9 | bcd | -
R02513: NG,NG-dimethylarginine dimethylaminohydrolase 1 (EC 3.5.3.18) | NG,NG-Dimethyl-L-arginine + H2O => L-Citrulline + Dimethylamine | cytosol | 3.5.3.18 | ddaH | -
rxn00399: Nitric oxide synthase oxygenase (EC 1.-.-.-) | 2 L-Arginine + NADPH + 3 Oxygen <=> 2 L-Citrulline + 2 H2O + H+ + NADP+ + 2 Nitric oxide | cytosol | 1.-.-.- | nosA | -
R02947: Alpha-acetolactate decarboxylase (EC 4.1.1.5) | 2-Acetolactate + H+ => Acetoin + CO2 | cytosol | 4.1.1.5 | alsD | -
R03050: Acetolactate synthase small subunit (EC 2.2.1.6);Acetolactate synthase large subunit (EC 2.2.1.6)(BSU28310);Acetolactate synthase, catabolic (EC 2.2.1.6)(BSU36010) | 2-Acetolactate + Thiamin diphosphate <=> 2-(alpha-Hydroxyethyl)thiamine diphosphate + Pyruvate | cytosol | 2.2.1.6 | (ilvH and ilvB) or alsS | -
R03492: hydrolyses bond between the N-acetylglucosaminyl and the N-acetylmuramyl residues in the glycan chain | GA2 + H2O <=> beta-D-Galactosyl-1,4-beta-D-glucosylceramide + N-Acetyl-D-galactosamine | cytosol | - | lytD | -
R03913: NADH:protein-disulfide oxidoreductase | NAD+ + Protein dithiol <=> H+ + NADH + Protein disulfide | cytosol | - | - | -
R03914: NADPH:protein-disulfide oxidoreductase | NADP+ + Protein dithiol <=> H+ + NADPH + Protein disulfide | cytosol | - | - | -
r0648: Gamma-glutamyltranspeptidase (EC 2.3.2.2) | 3-Cyano-L-alanine + L-Glutamate <=> gamma-Glutamyl-beta-cyanoalanine + H2O | cytosol | 2.3.2.2 | ggt | -
R04486: Choloylglycine hydrolase (EC 3.5.1.24) | Glycodeoxycholate + H2O <=> 3alpha,12alpha-Dihydroxy-5beta-cholanate + Glycine | cytosol | 3.5.1.24 | yxeI | -
MCMAT6: 3-oxoacyl-[acyl-carrier-protein] synthase III (EC 2.3.1.41);3-oxoacyl-[acyl-carrier-protein] synthase, KASIII (EC 2.3.1.41)(BSU11330);3-oxoacyl-[acyl-carrier-protein] synthase, KASII (EC 2.3.1.41)(BSU11340) | Dodecanoyl-[acyl-carrier protein] + H+ + Malonyl-[acyl-carrier protein] => 3-Oxotetradecanoyl-[acp] + Acyl-carrier protein + CO2 | cytosol | 2.3.1.41 | (fabHA and fabF) or (fabHB and fabF) | -
rxn05358: Malonyl CoA-acyl carrier protein transacylase (EC 2.3.1.39) | Acyl-carrier protein + 2-Methylbutanoyl-CoA <=> 2-methylbutanoyl-ACP + CoA | cytosol | 2.3.1.39 | fabD | -
rxn05359: 3-oxoacyl-[acyl-carrier-protein] synthase III (EC 2.3.1.41);3-oxoacyl-[acyl-carrier-protein] synthase, KASIII (EC 2.3.1.41)(BSU11330);3-oxoacyl-[acyl-carrier-protein] synthase, KASII (EC 2.3.1.41)(BSU11340) | 2-methylbutanoyl-ACP + H+ + Malonyl-[acyl-carrier protein] => 4-methyl-3-oxo-hexanoyl-ACP + Acyl-carrier protein + CO2 | cytosol | 2.3.1.41 | (fabHA and fabF) or (fabHB and fabF) | -
rxn05360: 3-oxoacyl-[acyl-carrier protein] reductase (EC 1.1.1.100);3-oxoacyl-[acyl-carrier protein] reductase(BSU16870);3-oxoacyl-[acyl-carrier protein] reductase(BSU29420) | 4-methyl-3-oxo-hexanoyl-ACP + H+ + NADPH <=> 4-methyl-3-hydroxy-hexanoyl-ACP + NADP+ | cytosol | 1.1.1.100 | fabG or efpI or ytkK | -
rxn05361: (3R)-hydroxymyristoyl-[acyl carrier protein] dehydratase (EC 4.2.1.-) | 4-methyl-3-hydroxy-hexanoyl-ACP <=> 4-methyl-trans-hex-2-enoyl-ACP + H2O | cytosol | 4.2.1.- | fabZ | -
rxn05362: Enoyl-[acyl-carrier-protein] reductase [NADPH] (EC 1.3.1.10) | 4-methyl-trans-hex-2-enoyl-ACP + H+ + NADPH => 4-methyl-hexanoyl-ACP + NADP+ | cytosol | 1.3.1.10 | fabL | -
rxn05363: 3-oxoacyl-[acyl-carrier-protein] synthase III (EC 2.3.1.41);3-oxoacyl-[acyl-carrier-protein] synthase, KASIII (EC 2.3.1.41)(BSU11330);3-oxoacyl-[acyl-carrier-protein] synthase, KASII (EC 2.3.1.41)(BSU11340) | 4-methyl-hexanoyl-ACP + H+ + Malonyl-[acyl-carrier protein] => 6-methyl-3-oxo-octanoyl-ACP + Acyl-carrier protein + CO2 | cytosol | 2.3.1.41 | (fabHA and fabF) or (fabHB and fabF) | -
rxn05364: 3-oxoacyl-[acyl-carrier protein] reductase (EC 1.1.1.100);3-oxoacyl-[acyl-carrier protein] reductase(BSU16870);3-oxoacyl-[acyl-carrier protein] reductase(BSU29420) | 6-methyl-3-oxo-octanoyl-ACP + H+ + NADPH <=> 6-methyl-3-hydroxy-octanoyl-ACP + NADP+ | cytosol | 1.1.1.100 | fabG or efpI or ytkK | -
rxn05365: (3R)-hydroxymyristoyl-[acyl carrier protein] dehydratase (EC 4.2.1.-) | 6-methyl-3-hydroxy-octanoyl-ACP <=> 6-methyl-trans-oct-2-enoyl-ACP + H2O | cytosol | 4.2.1.- | fabZ | -
rxn05366: Enoyl-[acyl-carrier-protein] reductase [NADPH] (EC 1.3.1.10) | 6-methyl-trans-oct-2-enoyl-ACP + H+ + NADPH => 6-methyl-octanoyl-ACP + NADP+ | cytosol | 1.3.1.10 | fabL | -
rxn05367: 3-oxoacyl-[acyl-carrier-protein] synthase III (EC 2.3.1.41);3-oxoacyl-[acyl-carrier-protein] synthase, KASIII (EC 2.3.1.41)(BSU11330);3-oxoacyl-[acyl-carrier-protein] synthase, KASII (EC 2.3.1.41)(BSU11340) | 6-methyl-octanoyl-ACP + H+ + Malonyl-[acyl-carrier protein] => 8-methyl-3-oxo-decanoyl-ACP + Acyl-carrier protein + CO2 | cytosol | 2.3.1.41 | (fabHA and fabF) or (fabHB and fabF) | -
rxn05368: 3-oxoacyl-[acyl-carrier protein] reductase (EC 1.1.1.100);3-oxoacyl-[acyl-carrier protein] reductase(BSU16870);3-oxoacyl-[acyl-carrier protein] reductase(BSU29420) | 8-methyl-3-oxo-decanoyl-ACP + H+ + NADPH <=> 8-methyl-3-hydroxy-decanoyl-ACP + NADP+ | cytosol | 1.1.1.100 | fabG or efpI or ytkK | -
rxn05369: (3R)-hydroxymyristoyl-[acyl carrier protein] dehydratase (EC 4.2.1.-) | 8-methyl-3-hydroxy-decanoyl-ACP <=> 8-methyl-trans-dec-2-enoyl-ACP + H2O | cytosol | 4.2.1.- | fabZ | -
rxn05370: Enoyl-[acyl-carrier-protein] reductase [NADPH] (EC 1.3.1.10) | 8-methyl-trans-dec-2-enoyl-ACP + H+ + NADPH => 8-methyl-decanoyl-ACP + NADP+ | cytosol | 1.3.1.10 | fabL | -
rxn05371: 3-oxoacyl-[acyl-carrier-protein] synthase III (EC 2.3.1.41);3-oxoacyl-[acyl-carrier-protein] synthase, KASIII (EC 2.3.1.41)(BSU11330);3-oxoacyl-[acyl-carrier-protein] synthase, KASII (EC 2.3.1.41)(BSU11340) | 8-methyl-decanoyl-ACP + H+ + Malonyl-[acyl-carrier protein] => Acyl-carrier protein + CO2 + 10-methyl-3-oxo-dodecanoyl-ACP | cytosol | 2.3.1.41 | (fabHA and fabF) or (fabHB and fabF) | -
rxn05383: Malonyl CoA-acyl carrier protein transacylase (EC 2.3.1.39) | Acyl-carrier protein + 3-Methylbutanoyl-CoA <=> CoA + 3-methylbutanoyl-ACP | cytosol | 2.3.1.39 | fabD | -
rxn05384: 3-oxoacyl-[acyl-carrier-protein] synthase III (EC 2.3.1.41);3-oxoacyl-[acyl-carrier-protein] synthase, KASIII (EC 2.3.1.41)(BSU11330);3-oxoacyl-[acyl-carrier-protein] synthase, KASII (EC 2.3.1.41)(BSU11340) | H+ + 3-methylbutanoyl-ACP + Malonyl-[acyl-carrier protein] => 5-methyl-3-oxo-hexanoyl-ACP + Acyl-carrier protein + CO2 | cytosol | 2.3.1.41 | (fabHA and fabF) or (fabHB and fabF) | -
rxn05385: 3-oxoacyl-[acyl-carrier protein] reductase (EC 1.1.1.100);3-oxoacyl-[acyl-carrier protein] reductase(BSU16870);3-oxoacyl-[acyl-carrier protein] reductase(BSU29420) | 5-methyl-3-oxo-hexanoyl-ACP + H+ + NADPH <=> 5-methyl-3-hydroxy-hexanoyl-ACP + NADP+ | cytosol | 1.1.1.100 | fabG or efpI or ytkK | -
rxn05386: (3R)-hydroxymyristoyl-[acyl carrier protein] dehydratase (EC 4.2.1.-) | 5-methyl-3-hydroxy-hexanoyl-ACP <=> 5-methyl-trans-hex-2-enoyl-ACP + H2O | cytosol | 4.2.1.- | fabZ | -
rxn05387: Enoyl-[acyl-carrier-protein] reductase [NADPH] (EC 1.3.1.10) | 5-methyl-trans-hex-2-enoyl-ACP + H+ + NADPH => 5-methyl-hexanoyl-ACP + NADP+ | cytosol | 1.3.1.10 | fabL | -
rxn05388: 3-oxoacyl-[acyl-carrier-protein] synthase III (EC 2.3.1.41);3-oxoacyl-[acyl-carrier-protein] synthase, KASIII (EC 2.3.1.41)(BSU11330);3-oxoacyl-[acyl-carrier-protein] synthase, KASII (EC 2.3.1.41)(BSU11340) | 5-methyl-hexanoyl-ACP + H+ + Malonyl-[acyl-carrier protein] => 7-methyl-3-oxo-octanoyl-ACP + Acyl-carrier protein + CO2 | cytosol | 2.3.1.41 | (fabHA and fabF) or (fabHB and fabF) | -
rxn05389: 3-oxoacyl-[acyl-carrier protein] reductase (EC 1.1.1.100);3-oxoacyl-[acyl-carrier protein] reductase(BSU16870);3-oxoacyl-[acyl-carrier protein] reductase(BSU29420) | 7-methyl-3-oxo-octanoyl-ACP + H+ + NADPH <=> 7-methyl-3-hydroxy-octanoyl-ACP + NADP+ | cytosol | 1.1.1.100 | fabG or efpI or ytkK | -
rxn05390: (3R)-hydroxymyristoyl-[acyl carrier protein] dehydratase (EC 4.2.1.-) | 7-methyl-3-hydroxy-octanoyl-ACP <=> 7-methyl-trans-oct-2-enoyl-ACP + H2O | cytosol | 4.2.1.- | fabZ | -
rxn05391: Enoyl-[acyl-carrier-protein] reductase [NADPH] (EC 1.3.1.10) | 7-methyl-trans-oct-2-enoyl-ACP + H+ + NADPH => 7-methyl-octanoyl-ACP + NADP+ | cytosol | 1.3.1.10 | fabL | -
rxn05392: 3-oxoacyl-[acyl-carrier-protein] synthase III (EC 2.3.1.41);3-oxoacyl-[acyl-carrier-protein] synthase, KASIII (EC 2.3.1.41)(BSU11330);3-oxoacyl-[acyl-carrier-protein] synthase, KASII (EC 2.3.1.41)(BSU11340) | 7-methyl-octanoyl-ACP + H+ + Malonyl-[acyl-carrier protein] => 9-methyl-3-oxo-decanoyl-ACP + Acyl-carrier protein + CO2 | cytosol | 2.3.1.41 | (fabHA and fabF) or (fabHB and fabF) | -
rxn05393: 3-oxoacyl-[acyl-carrier protein] reductase (EC 1.1.1.100);3-oxoacyl-[acyl-carrier protein] reductase(BSU16870);3-oxoacyl-[acyl-carrier protein] reductase(BSU29420) | 9-methyl-3-oxo-decanoyl-ACP + H+ + NADPH <=> 9-methyl-3-hydroxy-decanoyl-ACP + NADP+ | cytosol | 1.1.1.100 | fabG or efpI or ytkK | -
rxn05394: (3R)-hydroxymyristoyl-[acyl carrier protein] dehydratase (EC 4.2.1.-) | 9-methyl-3-hydroxy-decanoyl-ACP <=> 9-methyl-trans-dec-2-enoyl-ACP + H2O | cytosol | 4.2.1.- | fabZ | -
rxn05395: Enoyl-[acyl-carrier-protein] reductase [NADPH] (EC 1.3.1.10) | 9-methyl-trans-dec-2-enoyl-ACP + H+ + NADPH => 9-methyl-decanoyl-ACP + NADP+ | cytosol | 1.3.1.10 | fabL | -
rxn05396: 3-oxoacyl-[acyl-carrier-protein] synthase III (EC 2.3.1.41);3-oxoacyl-[acyl-carrier-protein] synthase, KASIII (EC 2.3.1.41)(BSU11330);3-oxoacyl-[acyl-carrier-protein] synthase, KASII (EC 2.3.1.41)(BSU11340) | 9-methyl-decanoyl-ACP + H+ + Malonyl-[acyl-carrier protein] => 11-methyl-3-oxo-dodecanoyl-ACP + Acyl-carrier protein + CO2 | cytosol | 2.3.1.41 | (fabHA and fabF) or (fabHB and fabF) | -
rxn05397: 3-oxoacyl-[acyl-carrier protein] reductase (EC 1.1.1.100);3-oxoacyl-[acyl-carrier protein] reductase(BSU16870);3-oxoacyl-[acyl-carrier protein] reductase(BSU29420) | 11-methyl-3-oxo-dodecanoyl-ACP + H+ + NADPH <=> 11-methyl-3-hydroxy-dodecanoyl-ACP + NADP+ | cytosol | 1.1.1.100 | fabG or efpI or ytkK | -
rxn05398: (3R)-hydroxymyristoyl-[acyl carrier protein] dehydratase (EC 4.2.1.-) | 11-methyl-3-hydroxy-dodecanoyl-ACP <=> 11-methyl-trans-dodec-2-enoyl-ACP + H2O | cytosol | 4.2.1.- | fabZ | -
rxn05399: Enoyl-[acyl-carrier-protein] reductase [NADPH] (EC 1.3.1.10) | 11-methyl-trans-dodec-2-enoyl-ACP + H+ + NADPH => 11-methyl-dodecanoyl-ACP + NADP+ | cytosol | 1.3.1.10 | fabL | -
rxn05400: 3-oxoacyl-[acyl-carrier-protein] synthase III (EC 2.3.1.41);3-oxoacyl-[acyl-carrier-protein] synthase, KASIII (EC 2.3.1.41)(BSU11330);3-oxoacyl-[acyl-carrier-protein] synthase, KASII (EC 2.3.1.41)(BSU11340) | 11-methyl-dodecanoyl-ACP + H+ + Malonyl-[acyl-carrier protein] => 13-methyl-3-oxo-tetra-decanoyl-ACP + Acyl-carrier protein + CO2 | cytosol | 2.3.1.41 | (fabHA and fabF) or (fabHB and fabF) | -
rxn05401: 3-oxoacyl-[acyl-carrier protein] reductase (EC 1.1.1.100);3-oxoacyl-[acyl-carrier protein] reductase(BSU16870);3-oxoacyl-[acyl-carrier protein] reductase(BSU29420) | 13-methyl-3-oxo-tetra-decanoyl-ACP + H+ + NADPH <=> 13-methyl-3-hydroxy-tetra-decanoyl-ACP + NADP+ | cytosol | 1.1.1.100 | fabG or efpI or ytkK | -
rxn05402: (3R)-hydroxymyristoyl-[acyl carrier protein] dehydratase (EC 4.2.1.-) | 13-methyl-3-hydroxy-tetra-decanoyl-ACP <=> 13-methyl-trans-tetra-dec-2-enoyl-ACP + H2O | cytosol | 4.2.1.- | fabZ | -
rxn05403: Enoyl-[acyl-carrier-protein] reductase [NADPH] (EC 1.3.1.10) | 13-methyl-trans-tetra-dec-2-enoyl-ACP + H+ + NADPH => 13-methyl-tetra-decanoyl-ACP + NADP+ | cytosol | 1.3.1.10 | fabL | -
rxn05404: 3-oxoacyl-[acyl-carrier-protein] synthase III (EC 2.3.1.41);3-oxoacyl-[acyl-carrier-protein] synthase, KASIII (EC 2.3.1.41)(BSU11330);3-oxoacyl-[acyl-carrier-protein] synthase, KASII (EC 2.3.1.41)(BSU11340) | 13-methyl-tetra-decanoyl-ACP + H+ + Malonyl-[acyl-carrier protein] => 15-methyl-3-oxo-hexa-decanoyl-ACP + Acyl-carrier protein + CO2 | cytosol | 2.3.1.41 | (fabHA and fabF) or (fabHB and fabF) | -
rxn05405: 3-oxoacyl-[acyl-carrier protein] reductase (EC 1.1.1.100);3-oxoacyl-[acyl-carrier protein] reductase(BSU16870);3-oxoacyl-[acyl-carrier protein] reductase(BSU29420) | 15-methyl-3-oxo-hexa-decanoyl-ACP + H+ + NADPH <=> 15-methyl-3-hydroxy-hexa-decanoyl-ACP + NADP+ | cytosol | 1.1.1.100 | fabG or efpI or ytkK | -
rxn05406: (3R)-hydroxymyristoyl-[acyl carrier protein] dehydratase (EC 4.2.1.-) | 15-methyl-3-hydroxy-hexa-decanoyl-ACP <=> 15-methyl-trans-hexa-dec-2-enoyl-ACP + H2O | cytosol | 4.2.1.- | fabZ | -
rxn05407: Enoyl-[acyl-carrier-protein] reductase [NADPH] (EC 1.3.1.10) | 15-methyl-trans-hexa-dec-2-enoyl-ACP + H+ + NADPH => 15-methyl-hexa-decanoyl-ACP + NADP+ | cytosol | 1.3.1.10 | fabL | -
rxn05454: Malonyl CoA-acyl carrier protein transacylase (EC 2.3.1.39) | 15-methyl-hexa-decanoyl-ACP + CoA <=> Acyl-carrier protein + Iso-C17:0 CoA Isoheptadecanoyl-CoA | cytosol | 2.3.1.39 | fabD | -
rxn05408: Malonyl CoA-acyl carrier protein transacylase (EC 2.3.1.39) | Acyl-carrier protein + 2-Methylpropanoyl-CoA <=> CoA + 2-methylpropionyl-ACP | cytosol | 2.3.1.39 | fabD | -
rxn05409: 3-oxoacyl-[acyl-carrier-protein] synthase III (EC 2.3.1.41);3-oxoacyl-[acyl-carrier-protein] synthase, KASIII (EC 2.3.1.41)(BSU11330);3-oxoacyl-[acyl-carrier-protein] synthase, KASII (EC 2.3.1.41)(BSU11340) | H+ + 2-methylpropionyl-ACP + Malonyl-[acyl-carrier protein] => 4-methyl-3-oxo-pentanoyl-ACP + Acyl-carrier protein + CO2 | cytosol | 2.3.1.41 | (fabHA and fabF) or (fabHB and fabF) | -
rxn05410: 3-oxoacyl-[acyl-carrier protein] reductase (EC 1.1.1.100);3-oxoacyl-[acyl-carrier protein] reductase(BSU16870);3-oxoacyl-[acyl-carrier protein] reductase(BSU29420) | 4-methyl-3-oxo-pentanoyl-ACP + H+ + NADPH <=> 4-methyl-3-hydroxy-pentanoyl-ACP + NADP+ | cytosol | 1.1.1.100 | fabG or efpI or ytkK | -
rxn05411: (3R)-hydroxymyristoyl-[acyl carrier protein] dehydratase (EC 4.2.1.-) | 4-methyl-3-hydroxy-pentanoyl-ACP <=> 4-methyl-trans-pent-2-enoyl-ACP + H2O | cytosol | 4.2.1.- | fabZ | -
rxn05412: Enoyl-[acyl-carrier-protein] reductase [NADPH] (EC 1.3.1.10) | 4-methyl-trans-pent-2-enoyl-ACP + H+ + NADPH => 4-methyl-pentanoyl-ACP + NADP+ | cytosol | 1.3.1.10 | fabL | -
rxn05413: 3-oxoacyl-[acyl-carrier-protein] synthase III (EC 2.3.1.41);3-oxoacyl-[acyl-carrier-protein] synthase, KASIII (EC 2.3.1.41)(BSU11330);3-oxoacyl-[acyl-carrier-protein] synthase, KASII (EC 2.3.1.41)(BSU11340) | 4-methyl-pentanoyl-ACP + H+ + Malonyl-[acyl-carrier protein] => 6-methyl-3-oxo-heptanoyl-ACP + Acyl-carrier protein + CO2 | cytosol | 2.3.1.41 | (fabHA and fabF) or (fabHB and fabF) | -
rxn05414: 3-oxoacyl-[acyl-carrier protein] reductase (EC 1.1.1.100);3-oxoacyl-[acyl-carrier protein] reductase(BSU16870);3-oxoacyl-[acyl-carrier protein] reductase(BSU29420) | 6-methyl-3-oxo-heptanoyl-ACP + H+ + NADPH <=> 6-methyl-3-hydroxy-heptanoyl-ACP + NADP+ | cytosol | 1.1.1.100 | fabG or efpI or ytkK | -
rxn05415: (3R)-hydroxymyristoyl-[acyl carrier protein] dehydratase (EC 4.2.1.-) | 6-methyl-3-hydroxy-heptanoyl-ACP <=> 6-methyl-trans-hept-2-enoyl-ACP + H2O | cytosol | 4.2.1.- | fabZ | -
rxn05416: Enoyl-[acyl-carrier-protein] reductase [NADPH] (EC 1.3.1.10) | 6-methyl-trans-hept-2-enoyl-ACP + H+ + NADPH => 6-methyl-heptanoyl-ACP + NADP+ | cytosol | 1.3.1.10 | fabL | -
rxn05417: 3-oxoacyl-[acyl-carrier-protein] synthase III (EC 2.3.1.41);3-oxoacyl-[acyl-carrier-protein] synthase, KASIII (EC 2.3.1.41)(BSU11330);3-oxoacyl-[acyl-carrier-protein] synthase, KASII (EC 2.3.1.41)(BSU11340) | 6-methyl-heptanoyl-ACP + H+ + Malonyl-[acyl-carrier protein] => 8-methyl-3-oxo-nonanoyl-ACP + Acyl-carrier protein + CO2 | cytosol | 2.3.1.41 | (fabHA and fabF) or (fabHB and fabF) | -
rxn05418: 3-oxoacyl-[acyl-carrier protein] reductase (EC 1.1.1.100);3-oxoacyl-[acyl-carrier protein] reductase(BSU16870);3-oxoacyl-[acyl-carrier protein] reductase(BSU29420) | 8-methyl-3-oxo-nonanoyl-ACP + H+ + NADPH <=> 8-methyl-3-hydroxy-nonanoyl-ACP + NADP+ | cytosol | 1.1.1.100 | fabG or efpI or ytkK | -
rxn05419: (3R)-hydroxymyristoyl-[acyl carrier protein] dehydratase (EC 4.2.1.-) | 8-methyl-3-hydroxy-nonanoyl-ACP <=> 8-methyl-trans-non-2-enoyl-ACP + H2O | cytosol | 4.2.1.- | fabZ | -
rxn05420: Enoyl-[acyl-carrier-protein] reductase [NADPH] (EC 1.3.1.10) | 8-methyl-trans-non-2-enoyl-ACP + H+ + NADPH => 8-methyl-nonanoyl-ACP + NADP+ | cytosol | 1.3.1.10 | fabL | -
rxn05421: 3-oxoacyl-[acyl-carrier-protein] synthase III (EC 2.3.1.41);3-oxoacyl-[acyl-carrier-protein] synthase, KASIII (EC 2.3.1.41)(BSU11330);3-oxoacyl-[acyl-carrier-protein] synthase, KASII (EC 2.3.1.41)(BSU11340) | 8-methyl-nonanoyl-ACP + H+ + Malonyl-[acyl-carrier protein] => 10-methyl-3-oxo-undecanoyl-ACP + Acyl-carrier protein + CO2 | cytosol | 2.3.1.41 | (fabHA and fabF) or (fabHB and fabF) | -
rxn05422: 3-oxoacyl-[acyl-carrier protein] reductase (EC 1.1.1.100);3-oxoacyl-[acyl-carrier protein] reductase(BSU16870);3-oxoacyl-[acyl-carrier protein] reductase(BSU29420) | 10-methyl-3-oxo-undecanoyl-ACP + H+ + NADPH <=> 10-methyl-3-hydroxy-undecanoyl-ACP + NADP+ | cytosol | 1.1.1.100 | fabG or efpI or ytkK | -
rxn05423: (3R)-hydroxymyristoyl-[acyl carrier protein] dehydratase (EC 4.2.1.-) | 10-methyl-3-hydroxy-undecanoyl-ACP <=> 10-methyl-trans-undec-2-enoyl-ACP + H2O | cytosol | 4.2.1.- | fabZ | -
rxn05424: Enoyl-[acyl-carrier-protein] reductase [NADPH] (EC 1.3.1.10) | 10-methyl-trans-undec-2-enoyl-ACP + H+ + NADPH => 10-methyl-undecanoyl-ACP + NADP+ | cytosol | 1.3.1.10 | fabL | -
rxn05425: 3-oxoacyl-[acyl-carrier-protein] synthase III (EC 2.3.1.41);3-oxoacyl-[acyl-carrier-protein] synthase, KASIII (EC 2.3.1.41)(BSU11330);3-oxoacyl-[acyl-carrier-protein] synthase, KASII (EC 2.3.1.41)(BSU11340) | 10-methyl-undecanoyl-ACP + H+ + Malonyl-[acyl-carrier protein] => 12-methyl-3-oxo-tridecanoyl-ACP + Acyl-carrier protein + CO2 | cytosol | 2.3.1.41 | (fabHA and fabF) or (fabHB and fabF) | -
rxn05426: 3-oxoacyl-[acyl-carrier protein] reductase (EC 1.1.1.100);3-oxoacyl-[acyl-carrier protein] reductase(BSU16870);3-oxoacyl-[acyl-carrier protein] reductase(BSU29420) | 12-methyl-3-oxo-tridecanoyl-ACP + H+ + NADPH <=> 12-methyl-3-hydroxy-tridecanoyl-ACP + NADP+ | cytosol | 1.1.1.100 | fabG or efpI or ytkK | -
rxn05427: (3R)-hydroxymyristoyl-[acyl carrier protein] dehydratase (EC 4.2.1.-) | 12-methyl-3-hydroxy-tridecanoyl-ACP <=> 12-methyl-trans-tridec-2-enoyl-ACP + H2O | cytosol | 4.2.1.- | fabZ | -
rxn05428: Enoyl-[acyl-carrier-protein] reductase [NADPH] (EC 1.3.1.10) | 12-methyl-trans-tridec-2-enoyl-ACP + H+ + NADPH => 12-methyl-tridecanoyl-ACP + NADP+ | cytosol | 1.3.1.10 | fabL | -
rxn05429: 3-oxoacyl-[acyl-carrier-protein] synthase III (EC 2.3.1.41);3-oxoacyl-[acyl-carrier-protein] synthase, KASIII (EC 2.3.1.41)(BSU11330);3-oxoacyl-[acyl-carrier-protein] synthase, KASII (EC 2.3.1.41)(BSU11340) | 12-methyl-tridecanoyl-ACP + H+ + Malonyl-[acyl-carrier protein] => 14-methyl-3-oxo-pentadecanoyl-ACP + Acyl-carrier protein + CO2 | cytosol | 2.3.1.41 | (fabHA and fabF) or (fabHB and fabF) | -
rxn05430: 3-oxoacyl-[acyl-carrier protein] reductase (EC 1.1.1.100);3-oxoacyl-[acyl-carrier protein] reductase(BSU16870);3-oxoacyl-[acyl-carrier protein] reductase(BSU29420) | 14-methyl-3-oxo-pentadecanoyl-ACP + H+ + NADPH <=> 14-methyl-3-hydroxy-pentadecanoyl-ACP + NADP+ | cytosol | 1.1.1.100 | fabG or efpI or ytkK | -
rxn05431: (3R)-hydroxymyristoyl-[acyl carrier protein] dehydratase (EC 4.2.1.-) | 14-methyl-3-hydroxy-pentadecanoyl-ACP <=> 14-methyl-trans-pentadec-2-enoyl-ACP + H2O | cytosol | 4.2.1.- | fabZ | -
rxn05432: Enoyl-[acyl-carrier-protein] reductase [NADPH] (EC 1.3.1.10) | 14-methyl-trans-pentadec-2-enoyl-ACP + H+ + NADPH => 14-methyl-pentadecanoyl-ACP + NADP+ | cytosol | 1.3.1.10 | fabL | -
rxn05456: Malonyl CoA-acyl carrier protein transacylase (EC 2.3.1.39) | 14-methyl-pentadecanoyl-ACP + CoA <=> Acyl-carrier protein + Iso-C16:0 CoA Isohexadecanoyl-CoA | cytosol | 2.3.1.39 | fabD | -
rxn05451: Malonyl CoA-acyl carrier protein transacylase (EC 2.3.1.39) | CoA + 12-methyl-tetra-decanoyl-ACP <=> Acyl-carrier protein + Anteiso-C15:0 CoA Anteisopentadecanoyl-CoA | cytosol | 2.3.1.39 | fabD | -
rxn05452: Malonyl CoA-acyl carrier protein transacylase (EC 2.3.1.39) | 14-methyl-hexa-decanoyl-ACP + CoA <=> Acyl-carrier protein + Anteiso-C17:0 CoA Anteisoheptadecanoyl-CoA | cytosol | 2.3.1.39 | fabD | -
rxn05453: Malonyl CoA-acyl carrier protein transacylase (EC 2.3.1.39) | 13-methyl-tetra-decanoyl-ACP + CoA <=> Acyl-carrier protein + Iso-C15:0 CoA Isopentadecanoyl-CoA | cytosol | 2.3.1.39 | fabD | -
rxn05455: Malonyl CoA-acyl carrier protein transacylase (EC 2.3.1.39) | 12-methyl-tridecanoyl-ACP + CoA <=> Acyl-carrier protein + Iso-C14:0 CoA Isotetradecanoyl-CoA | cytosol | 2.3.1.39 | fabD | -
FAS1_6_c: Malonyl CoA-acyl carrier protein transacylase (EC 2.3.1.39) | CoA + Tetradecanoyl-[acp] <=> Acyl-carrier protein + Tetradecanoyl-CoA | cytosol | 2.3.1.39 | fabD | -
FAS1_7_c: Malonyl CoA-acyl carrier protein transacylase (EC 2.3.1.39) | CoA + Hexadecanoyl-[acp] <=> Acyl-carrier protein + Palmitoyl-CoA | cytosol | 2.3.1.39 | fabD | -
rxn05459: Malonyl CoA-acyl carrier protein transacylase (EC 2.3.1.39) | CoA + Octodecanoyl-ACP <=> Acyl-carrier protein + Stearoyl-CoA | cytosol | 2.3.1.39 | fabD | -
bio00006 | 0.000206831 10-Formyltetrahydrofolate + 0.000273109 Acyl-carrier protein + 0.00014977 mql7 + 0.2242 Cell wall of B. subtilis + 0.5284 Protein + 0.005253 AMP + 105.003 ATP + 0.002983 Calcium + 0.0002924 CDP + 0.001153 CMP + 0.000127618 CoA + 0.0655 mRNA + 0.076 Lipid composition of B. subtilis + 0.0006105 CTP + 0.026 DNA + 0.003209 Fe3+ + 0.0002215 GDP + 0.0005939 GMP + 0.0004883 GTP + 105 H2O + 0.6576 Potassium + 0.0304 Lipoteichoic acid content + 0.09474 Magnesium + 0.01822 NAD+ + 0.001053 NADP+ + 0.0002367 NADPH + 0.0008548 Pyrophosphate => 0.000273109 Apo-[acyl-carrier-protein] + 104.997 ADP + 104.987 Orthophosphate | cytosol | - | - | -
rxn10213: 1-acyl-sn-glycerol-3-phosphate acyltransferase (EC 2.3.1.51) | 1-octadecanoyl-sn-glycerol 3-phosphate + Stearoyl-CoA => CoA + 1,2-dioctadecanoyl-sn-glycerol 3-phosphate | cytosol | 2.3.1.51 | plsC | -
rxn10211: 1-acyl-sn-glycerol-3-phosphate acyltransferase (EC 2.3.1.51) | 1-hexadecanoyl-sn-glycerol 3-phosphate + Palmitoyl-CoA => CoA + 1,2-dihexadecanoyl-sn-glycerol 3-phosphate | cytosol | 2.3.1.51 | plsC | -
rxn10203: Phosphate:acyl-ACP acyltransferase PlsX;Acyl-phosphate:glycerol-3-phosphate O-acyltransferase PlsY(BSU18070) | sn-Glycerol 3-phosphate + Tetradecanoyl-CoA => 1-tetradecanoyl-sn-glycerol 3-phosphate + CoA | cytosol | 2.3.1.15 | plsX and plsY | -
rxn10212: 1-acyl-sn-glycerol-3-phosphate acyltransferase (EC 2.3.1.51) | 1-tetradecanoyl-sn-glycerol 3-phosphate + Tetradecanoyl-CoA => CoA + 1,2-ditetradecanoyl-sn-glycerol 3-phosphate | cytosol | 2.3.1.51 | plsC | -
rxn10207: Phosphate:acyl-ACP acyltransferase PlsX;Acyl-phosphate:glycerol-3-phosphate O-acyltransferase PlsY(BSU18070) | Iso-C14:0 CoA Isotetradecanoyl-CoA + sn-Glycerol 3-phosphate => CoA + 1-isotetradecanoyl-sn-glycerol 3-phosphate | cytosol | 2.3.1.15 | plsX and plsY | -
rxn10216: 1-acyl-sn-glycerol-3-phosphate acyltransferase (EC 2.3.1.51) | 1-isotetradecanoyl-sn-glycerol 3-phosphate + Iso-C14:0 CoA Isotetradecanoyl-CoA => CoA + 1,2-diisotetradecanoyl-sn-glycerol 3-phosphate | cytosol | 2.3.1.51 | plsC | -
rxn10222: Phosphatidate cytidylyltransferase (EC 2.7.7.41) | 1,2-diisotetradecanoyl-sn-glycerol 3-phosphate + CTP <=> CDP-1,2-diisotetradecanoylglycerol + Pyrophosphate | cytosol | 2.7.7.41 | cdsA | -
rxn10228: CDP-diacylglycerol--serine O-phosphatidyltransferase (EC 2.7.8.8) | CDP-1,2-diisotetradecanoylglycerol + L-Serine => CMP + Diisotetradecanoylphosphatidylserine + H+ | cytosol | 2.7.8.8 | pssA | -
rxn10234: Phosphatidylserine decarboxylase (EC 4.1.1.65) | Diisotetradecanoylphosphatidylserine + 2 H+ <=> CO2 + Diisotetradecanoylphosphatidylethanolamine | cytosol | 4.1.1.65 | psd | -
rxn10201: Lipid composition reaction (B. subtilis) | 0.001028 Anteisoheptadecanoylcardiolipin (B. subtilis) + 0.05369 Diisoheptadecanoylphosphatidylethanolamine + 0.008684 Diisotetradecanoylphosphatidylethanolamine + 0.1459 Diisopentadecanoylphosphatidylethanolamine + 0.2473 Dianteisopentadecanoylphosphatidylethanolamine + 0.0341 Diisohexadecanoylphosphatidylethanolamine + 0.008709 Triglucosyl-1,2 dipalmitoylglycerol + 0.002095 Triglucosyl-1,2 dimyristoylglycerol + 0.003029 Triglucosyl-1,2 distearoylglycerol + 0.006468 Triglucosyl-1,2 diisoheptadecanoylglycerol + 0.0152 Triglucosyl-1,2 dianteisoheptadecanoylglycerol + 0.001002 Triglucosyl-1,2 diisotetradecanoylglycerol + 0.0171 Triglucosyl-1,2 diisopentadecanoylglycerol + 0.02897 Triglucosyl-1,2 dianteisopentadecanoylglycerol + 0.004053 Triglucosyl-1,2 diisohexadecanoylglycerol + 0.01694 Diisoheptadecanoylphosphatidylglycerol + 0.03982 Dianteisoheptadecanoylphosphatidylglycerol + 0.07776 Dianteisopentadecanoylphosphatidylglycerol + 0.02515 Diglucosyl-1,2 dianteisoheptadecanoylglycerol + 0.001682 Diglucosyl-1,2 diisotetradecanoylglycerol + 0.02855 Diglucosyl-1,2 diisopentadecanoylglycerol + 0.04838 Diglucosyl-1,2 dianteisopentadecanoylglycerol + 0.006735 Diglucosyl-1,2 diisohexadecanoylglycerol + 0.008216 Monoglucosyl-1,2 diisoheptadecanoylglycerol + 0.01931 Monoglucosyl-1,2 dianteisoheptadecanoylglycerol + 0.00132 Monoglucosyl-1,2 diisotetradecanoylglycerol + 0.02224 Monoglucosyl-1,2 diisopentadecanoylglycerol + 0.03768 Monoglucosyl-1,2 dianteisopentadecanoylglycerol + 0.005208 Monoglucosyl-1,2 diisohexadecanoylglycerol + 0.0021 Isoheptadecanoyllysylphophatidylglycerol + 0.004935 Anteisoheptadecanoyllysylphophatidylglycerol + 0.0003316 Isotetradecanoyllysylphophatidylglycerol + 0.005621 Isopentadecanoyllysylphophatidylglycerol + 0.009523 Anteisopentadecanoyllysylphophatidylglycerol + 0.001324 Isohexadecanoyllysylphophatidylglycerol + 0.0004375 Isoheptadecanoylcardiolipin (B. subtilis) + 0.002019 Anteisopentadecanoylcardiolipin (B. subtilis) + 0.0107 Diglucosyl-1,2 diisoheptadecanoylglycerol + 0.003517 Diglucosyl-1,2 dimyristoylglycerol + 0.01447 Diglucosyl-1,2 dipalmitoylglycerol + 0.1262 Dianteisoheptadecanoylphosphatidylethanolamine + 0.004989 Diglucosyl-1,2 distearoylglycerol + 0.01074 Diisohexadecanoylphosphatidylglycerol + 0.04589 Diisopentadecanoylphosphatidylglycerol + 0.002726 Diisotetradecanoylphosphatidylglycerol + 0.0002781 Isohexadecanoylcardiolipin (B. subtilis) + 0.001192 Isopentadecanoylcardiolipin (B. subtilis) + 0.00276 Monoglucosyl-1,2 dimyristoylglycerol + 0.01119 Monoglucosyl-1,2 dipalmitoylglycerol + 0.003807 Monoglucosyl-1,2 distearoylglycerol + 0.0001484 Myristoylcardiolipin (B. subtilis) + 0.0006934 Myristoyllysylphophatidylglycerol + 0.0005977 Palmitoylcardiolipin (B. subtilis) + 0.002845 Palmitoyllysylphophatidylglycerol + 0.01816 phosphatidylethanolamine ditetradecanoyl + 0.07327 phosphatidylethanolamine dihexadecanoyl + 0.02483 phosphatidylethanolamine dioctadecanoyl + 0.02308 Phosphatidylglycerol dihexadecanoyl + 0.007846 Phosphatidylglycerol dioctadecanoyl + 0.005699 Phosphatidylglycerol ditetradecanoyl + 0.0002022 Stearoylcardiolipin (B. subtilis) + 0.0009777 Stearoyllysylphophatidylglycerol <=> Lipid composition of B. subtilis | cytosol | - | - | -